One subsystem of AGORA 1.03 Mycoplasma hominis ATCC 23114, a genome-scale metabolic model of Mycoplasma hominis ATCC 23114: 83 reactions and 6 genes.

- 14-methyl-hexa-decanoyl-ACP + CoA <=> acyl carrier protein + fa12coa,Anteiso-C17:0 CoA Anteisoheptadecanoyl-CoA in the cytosol. 14-methyl-hexa-decanoyl-ACP[acyl-carrier-protein] transferase, no gene assigned.
- 2-methylbutanoyl-CoA(4-) + acyl carrier protein <=> 2-methylbutanoyl-ACP,2-methylbutyryl-ACP + CoA in the cytosol. 2-methylbutanoyl-CoA[acyl-carrier-protein] transferase, no gene assigned.
- 15-methyl-hexa-decanoyl-ACP + CoA <=> acyl carrier protein + fa11coa, Iso-C17:0 CoA Isoheptadecanoyl-CoA in the cytosol. 15-methyl-hexa-decanoyl-ACP[acyl-carrier-protein] transferase, no gene assigned.
- acyl carrier protein + Isovaleryl-CoA <=> 3-methylbutanoyl-ACP,isovaleryl-ACP + CoA in the cytosol. 3-methylbutanoyl-CoA[acyl-carrier-protein] transferase, no gene assigned.
- CoA + Palmitoyl-ACP (n-C16:0ACP) <=> acyl carrier protein + Palmitoyl-CoA (n-C16:0CoA) in the cytosol. hexadecanoyl-ACP[acyl-carrier-protein] transferase, no gene assigned.
- CoA + Octadecanoyl-ACP (n-C18:0ACP) <=> acyl carrier protein + Stearoyl-CoA (n-C18:0CoA) in the cytosol. stearyl-ACP[acyl-carrier-protein] transferase, no gene assigned.
- CoA + Myristoyl-ACP (n-C14:0ACP) <=> acyl carrier protein + Tetradecanoyl-CoA (n-C14:0CoA) in the cytosol. tetradecanoyl-ACP[acyl-carrier-protein] transferase, no gene assigned.
- 1-tetradecanoyl-sn-glycerol 3-phosphate + Tetradecanoyl-CoA (n-C14:0CoA) => CoA + 1,2-ditetradecanoyl-sn-glycerol 3-phosphate in the cytosol. myristoyl-1-acylglycerol-3-phosphate O-acyltransferase, encoded by g.26459.CDS.331.
- CTP + H+ + 1,2-ditetradecanoyl-sn-glycerol 3-phosphate => CDP-1,2-ditetradecanoylglycerol + Diphosphate in the cytosol. CDP-diacylglycerol synthetase (n-C14:0) (EC 2.7.7.41), encoded by g.26459.CDS.379.
- CDP-1,2-ditetradecanoylglycerol + Glycerol 3-phosphate => CMP + H+ + Phosphatidylglycerophosphate (ditetradecanoyl, n-C14:0) in the cytosol. Phosphatidylglycerol synthase (n-C14:0), encoded by g.26459.CDS.114.
- CDP-1,2-ditetradecanoylglycerol + L-serine => CMP + H+ + phosphatidylserine (ditetradecanoyl, n-C14:0) in the cytosol. Phosphatidylserine syntase (n-C14:0), no gene assigned.
- H+ + phosphatidylserine (ditetradecanoyl, n-C14:0) => CO2 + phosphatidylethanolamine (ditetradecanoyl, n-C14:0) in the cytosol. Phosphatidylserine decarboxylase (n-C14:0), no gene assigned.
- 1-octadecanoyl-sn-glycerol 3-phosphate + Stearoyl-CoA (n-C18:0CoA) => CoA + 1,2-dioctadecanoyl-sn-glycerol 3-phosphate in the cytosol. stearoyl-1-acylglycerol-3-phosphate O-acyltransferase, encoded by g.26459.CDS.331.
- CTP + H+ + 1,2-dioctadecanoyl-sn-glycerol 3-phosphate => CDP-1,2-dioctadecanoylglycerol + Diphosphate in the cytosol. CDP-diacylglycerol synthetase (n-C18:0) (EC 2.7.7.41), encoded by g.26459.CDS.379.
- CDP-1,2-dioctadecanoylglycerol + Glycerol 3-phosphate => CMP + H+ + Phosphatidylglycerophosphate (dioctadecanoyl, n-C18:0) in the cytosol. Phosphatidylglycerol synthase (n-C18:0) (EC 2.7.8.5), encoded by g.26459.CDS.114.
- H2O + Phosphatidylglycerophosphate (dioctadecanoyl, n-C18:0) => Phosphatidylglycerol (dioctadecanoyl, n-C18:0) + phosphate in the cytosol. phosphatidylglycerol phosphate phosphatase (n-C18:0) (EC 3.1.3.27), no gene assigned.
- 2 Phosphatidylglycerol (dioctadecanoyl, n-C18:0) <=> cardiolipin (tetraoctadecanoyl, n-C18:0) + Glycerol in the cytosol. stearoyl-cardiolipin synthase, no gene assigned.
- 2 Phosphatidylglycerol (14-methyl-hexadecanoyl, anteiso-C17) <=> cardiolipin (14-methyl-hexadecanoyl, anteiso-C17) + Glycerol in the cytosol. anteisoheptadecanoyl-cardiolipin synthase, no gene assigned.
- 2 Phosphatidylglycerol (15-methyl-hexadecanoyl, iso-C17) <=> cardiolipin (15-methyl-hexadecanoyl, iso-C17) + Glycerol in the cytosol. isoheptadecanoyl-cardiolipin synthase, no gene assigned.
- CDP-1,2-dioctadecanoylglycerol + L-serine => CMP + H+ + phosphatidylserine (dioctadecanoyl, n-C18:0) in the cytosol. Phosphatidylserine syntase (n-C18:0) (EC 2.7.8.8), no gene assigned.
- H+ + phosphatidylserine (dioctadecanoyl, n-C18:0) => CO2 + phosphatidylethanolamine (dioctadecanoyl, n-C18:0) in the cytosol. Phosphatidylserine decarboxylase (n-C18:0) (EC 4.1.1.65), no gene assigned.
- 1-hexadecanoyl-sn-glycerol 3-phosphate + Palmitoyl-CoA (n-C16:0CoA) => CoA + 1,2-dihexadecanoyl-sn-glycerol 3-phosphate in the cytosol. palmitoyl-1-acylglycerol-3-phosphate O-acyltransferase, encoded by g.26459.CDS.331.
- CTP + H+ + 1,2-dihexadecanoyl-sn-glycerol 3-phosphate => CDP-1,2-dihexadecanoylglycerol + Diphosphate in the cytosol. CDP-diacylglycerol synthetase (n-C16:0) (EC 2.7.7.41), encoded by g.26459.CDS.379.
- CDP-1,2-dihexadecanoylglycerol + Glycerol 3-phosphate => CMP + H+ + Phosphatidylglycerophosphate (dihexadecanoyl, n-C16:0) in the cytosol. Phosphatidylglycerol synthase (n-C16:0) (EC 2.7.8.5), encoded by g.26459.CDS.114.
- CDP-1,2-dihexadecanoylglycerol + L-serine => CMP + H+ + phosphatidylserine (dihexadecanoyl, n-C16:0) in the cytosol. Phosphatidylserine syntase (n-C16:0) (EC 2.7.8.8), no gene assigned.
- H+ + phosphatidylserine (dihexadecanoyl, n-C16:0) => CO2 + phosphatidylethanolamine (dihexadecanoyl, n-C16:0) in the cytosol. Phosphatidylserine decarboxylase (n-C16:0) (EC 4.1.1.65), no gene assigned.
- 1-isoheptadecanoyl-sn-glycerol 3-phosphate (15-methyl-hexadecanoyl, iso-C17) + fa11coa, Iso-C17:0 CoA Isoheptadecanoyl-CoA => CoA + 1,2-diisoheptadecanoyl-sn-glycerol 3-phosphate (15-methyl-hexadecanoyl, iso-C17) in the cytosol. isoheptadecanoyl-1-acylglycerol-3-phosphate O-acyltransferase, encoded by g.26459.CDS.331.
- CTP + H+ + 1,2-diisoheptadecanoyl-sn-glycerol 3-phosphate (15-methyl-hexadecanoyl, iso-C17) => CDP-1,2-diisoheptadecanoylglycerol (15-methyl-hexadecanoyl, iso-C17) + Diphosphate in the cytosol. isoheptadecanoyl-phosphatidate cytidylyltransferase, encoded by g.26459.CDS.379.
- CDP-1,2-diisoheptadecanoylglycerol (15-methyl-hexadecanoyl, iso-C17) + Glycerol 3-phosphate => CMP + H+ + Phosphatidylglycerophosphate (15-methyl-hexadecanoyl, iso-C17) in the cytosol. isoheptadecanoyl-CDPdiacylglycerolsn-glycerol-3-phosphate 3-phosphatidyltransferase, encoded by g.26459.CDS.114.
- H2O + Phosphatidylglycerophosphate (15-methyl-hexadecanoyl, iso-C17) => Phosphatidylglycerol (15-methyl-hexadecanoyl, iso-C17) + phosphate in the cytosol. isoheptadecanoyl-Phosphatidylglycerophosphate phosphohydrolase, no gene assigned.
- CDP-1,2-diisoheptadecanoylglycerol (15-methyl-hexadecanoyl, iso-C17) + L-serine => CMP + H+ + Phosphatidylserine (15-methyl-hexadecanoyl, iso-C17) in the cytosol. isoheptadecanoyl-CDPdiacylglycerol-serine O-phosphatidyltransferase, no gene assigned.
- H+ + Phosphatidylserine (15-methyl-hexadecanoyl, iso-C17) => CO2 + Phosphatidylethanolamine (15-methyl-hexadecanoyl, iso-C17) in the cytosol. isoheptadecanoyl-phosphatidylserine decarboxylase, no gene assigned.
- Glycerol 3-phosphate + fa11coa, Iso-C17:0 CoA Isoheptadecanoyl-CoA => 1-isoheptadecanoyl-sn-glycerol 3-phosphate (15-methyl-hexadecanoyl, iso-C17) + CoA in the cytosol. isoheptadecanoyl-glycerol-3-phosphate O-acyltransferase, encoded by g.26459.CDS.49 and g.26459.CDS.377.
- 1-anteisoheptadecanoyl-sn-glycerol 3-phosphate (14-methyl-hexadecanoyl, anteiso-C17) + fa12coa,Anteiso-C17:0 CoA Anteisoheptadecanoyl-CoA => CoA + 1,2-dianteisoheptadecanoyl-sn-glycerol 3-phosphate (14-methyl-hexadecanoyl, anteiso-C17) in the cytosol. anteisoheptadecanoyl-1-acylglycerol-3-phosphate O-acyltransferase, encoded by g.26459.CDS.331.
- CTP + H+ + 1,2-dianteisoheptadecanoyl-sn-glycerol 3-phosphate (14-methyl-hexadecanoyl, anteiso-C17) => CDP-1,2-dianteisoheptadecanoylglycerol (14-methyl-hexadecanoyl, anteiso-C17) + Diphosphate in the cytosol. anteisoheptadecanoyl-phosphatidate cytidylyltransferase, encoded by g.26459.CDS.379.
- CDP-1,2-dianteisoheptadecanoylglycerol (14-methyl-hexadecanoyl, anteiso-C17) + Glycerol 3-phosphate => CMP + H+ + Phosphatidylglycerophosphate (14-methyl-hexadecanoyl, anteiso-C17) in the cytosol. anteisoheptadecanoyl-CDPdiacylglycerolsn-glycerol-3-phosphate 3-phosphatidyltransferase, encoded by g.26459.CDS.114.
- H2O + Phosphatidylglycerophosphate (14-methyl-hexadecanoyl, anteiso-C17) => Phosphatidylglycerol (14-methyl-hexadecanoyl, anteiso-C17) + phosphate in the cytosol. anteisoheptadecanoyl-Phosphatidylglycerophosphate phosphohydrolase, no gene assigned.
- CDP-1,2-dianteisoheptadecanoylglycerol (14-methyl-hexadecanoyl, anteiso-C17) + L-serine => CMP + H+ + Phosphatidylserine (14-methyl-hexadecanoyl, anteiso-C17) in the cytosol. anteisoheptadecanoyl-CDPdiacylglycerol-serine O-phosphatidyltransferase, no gene assigned.
- H+ + Phosphatidylserine (14-methyl-hexadecanoyl, anteiso-C17) => CO2 + Phosphatidylethanolamine (14-methyl-hexadecanoyl, anteiso-C17) in the cytosol. anteisoheptadecanoyl-phosphatidylserine decarboxylase, no gene assigned.
- fa12coa,Anteiso-C17:0 CoA Anteisoheptadecanoyl-CoA + Glycerol 3-phosphate => 1-anteisoheptadecanoyl-sn-glycerol 3-phosphate (14-methyl-hexadecanoyl, anteiso-C17) + CoA in the cytosol. anteisoheptadecanoyl-glycerol-3-phosphate O-acyltransferase, encoded by g.26459.CDS.49 and g.26459.CDS.377.
- Dodecanoyl-ACP (n-C12:0ACP) + Glycerol 3-phosphate => 1-acyl-sn-glycerol 3-phosphate(2-) + acyl carrier protein in the cytosol. glycerol-3-phosphate acyltransferase (C12:0) (EC 2.3.1.15), encoded by g.26459.CDS.49 and g.26459.CDS.377.
- 1-acyl-sn-glycerol 3-phosphate(2-) + Dodecanoyl-ACP (n-C12:0ACP) => acyl carrier protein + 1,2-didodecanoyl-sn-glycerol 3-phosphate in the cytosol. 1-tetradecanoyl-sn-glycerol 3-phosphate O-acyltransferase (n-C12:0) (EC 2.3.1.51), encoded by g.26459.CDS.331.
- CTP + H+ + 1,2-didodecanoyl-sn-glycerol 3-phosphate => CDP-1,2-didodecanoylglycerol + Diphosphate in the cytosol. CDP-diacylglycerol synthetase (n-C12:0) (EC 2.7.7.41), encoded by g.26459.CDS.379.
- CDP-1,2-didodecanoylglycerol + Glycerol 3-phosphate => CMP + H+ + Phosphatidylglycerophosphate (didodecanoyl, n-C12:0) in the cytosol. Phosphatidylglycerol synthase (n-C12:0) (EC 2.7.8.5), encoded by g.26459.CDS.114.
- CDP-1,2-didodecanoylglycerol + L-serine => CMP + H+ + phosphatidylserine (didodecanoyl, n-C12:0) in the cytosol. Phosphatidylserine syntase (n-C12:0) (EC 2.7.8.8), no gene assigned.
- H+ + phosphatidylserine (didodecanoyl, n-C12:0) => CO2 + phosphatidylethanolamine (didodecanoyl, n-C12:0) in the cytosol. Phosphatidylserine decarboxylase (n-C12:0) (EC 4.1.1.65), no gene assigned.
- Glycerol 3-phosphate + Myristoyl-ACP (n-C14:0ACP) => 1-tetradecanoyl-sn-glycerol 3-phosphate + acyl carrier protein in the cytosol. glycerol-3-phosphate acyltransferase (C14:0) (EC 2.3.1.15), encoded by g.26459.CDS.49 and g.26459.CDS.377.
- 1-tetradecanoyl-sn-glycerol 3-phosphate + Myristoyl-ACP (n-C14:0ACP) => acyl carrier protein + 1,2-ditetradecanoyl-sn-glycerol 3-phosphate in the cytosol. 1-tetradecanoyl-sn-glycerol 3-phosphate O-acyltransferase (n-C14:0) (EC 2.3.1.51), encoded by g.26459.CDS.331.
- Glycerol 3-phosphate + cis-tetradec-7-enoyl-[acyl-carrier protein] (n-C14:1) => 1-tetradec-7-enoyl-sn-glycerol 3-phosphate + acyl carrier protein in the cytosol. glycerol-3-phosphate acyltransferase (C14:1) (EC 2.3.1.15), encoded by g.26459.CDS.49 and g.26459.CDS.377.
- 1-tetradec-7-enoyl-sn-glycerol 3-phosphate + cis-tetradec-7-enoyl-[acyl-carrier protein] (n-C14:1) => acyl carrier protein + 1,2-ditetradec-7-enoyl-sn-glycerol 3-phosphate in the cytosol. 1-tetradec-7-enoyl-sn-glycerol 3-phosphate O-acyltransferase (n-C14:1) (EC 2.3.1.51), encoded by g.26459.CDS.331.
- CTP + H+ + 1,2-ditetradec-7-enoyl-sn-glycerol 3-phosphate => CDP-1,2-ditetradec-7-enoylglycerol + Diphosphate in the cytosol. CDP-diacylglycerol synthetase (n-C14:1) (EC 2.7.7.41), encoded by g.26459.CDS.379.
- CDP-1,2-ditetradec-7-enoylglycerol + Glycerol 3-phosphate => CMP + H+ + Phosphatidylglycerophosphate (ditetradec-7-enoyl, n-C14:1) in the cytosol. Phosphatidylglycerol synthase (n-C14:1), encoded by g.26459.CDS.114.
- Glycerol 3-phosphate + Palmitoyl-ACP (n-C16:0ACP) => 1-hexadecanoyl-sn-glycerol 3-phosphate + acyl carrier protein in the cytosol. glycerol-3-phosphate acyltransferase (C16:0) (EC 2.3.1.15), encoded by g.26459.CDS.49 and g.26459.CDS.377.
- 1-hexadecanoyl-sn-glycerol 3-phosphate + Palmitoyl-ACP (n-C16:0ACP) => acyl carrier protein + 1,2-dihexadecanoyl-sn-glycerol 3-phosphate in the cytosol. 1-hexadecanoyl-sn-glycerol 3-phosphate O-acyltransferase (n-C16:0) (EC 2.3.1.51), encoded by g.26459.CDS.331.
- Glycerol 3-phosphate + cis-hexadec-9-enoyl-[acyl-carrier protein] (n-C16:1) => 1-hexadec-9-enoyl-sn-glycerol 3-phosphate + acyl carrier protein in the cytosol. glycerol-3-phosphate acyltransferase (C16:1) (EC 2.3.1.15), encoded by g.26459.CDS.49 and g.26459.CDS.377.
- 1-hexadec-9-enoyl-sn-glycerol 3-phosphate + cis-hexadec-9-enoyl-[acyl-carrier protein] (n-C16:1) => acyl carrier protein + 1,2-dihexadec-9-enoyl-sn-glycerol 3-phosphate in the cytosol. 1-hexadec-7-enoyl-sn-glycerol 3-phosphate O-acyltransferase (n-C16:1) (EC 2.3.1.51), encoded by g.26459.CDS.331.
- CTP + H+ + 1,2-dihexadec-9-enoyl-sn-glycerol 3-phosphate => CDP-1,2-dihexadec-9-enoylglycerol + Diphosphate in the cytosol. CDP-diacylglycerol synthetase (n-C16:1) (EC 2.7.7.41), encoded by g.26459.CDS.379.
- CDP-1,2-dihexadec-9-enoylglycerol + Glycerol 3-phosphate => CMP + H+ + Phosphatidylglycerophosphate (dihexadec-9-enoyl, n-C16:1) in the cytosol. Phosphatidylglycerol synthase (n-C16:1) (EC 2.7.8.5), encoded by g.26459.CDS.114.
- Glycerol 3-phosphate + Octadecanoyl-ACP (n-C18:0ACP) => 1-octadecanoyl-sn-glycerol 3-phosphate + acyl carrier protein in the cytosol. glycerol-3-phosphate acyltransferase (C18:0) (EC 2.3.1.15), encoded by g.26459.CDS.49 and g.26459.CDS.377.
- 1-octadecanoyl-sn-glycerol 3-phosphate + Octadecanoyl-ACP (n-C18:0ACP) => acyl carrier protein + 1,2-dioctadecanoyl-sn-glycerol 3-phosphate in the cytosol. 1-octadecanoyl-sn-glycerol 3-phosphate O-acyltransferase (n-C18:0) (EC 2.3.1.51), encoded by g.26459.CDS.331.
- Glycerol 3-phosphate + cis-octadec-11-enoyl-[acyl-carrier protein] (n-C18:1) => 1-octadec-11-enoyl-sn-glycerol 3-phosphate + acyl carrier protein in the cytosol. glycerol-3-phosphate acyltransferase (C18:1) (EC 2.3.1.15), encoded by g.26459.CDS.49 and g.26459.CDS.377.
- 1-octadec-11-enoyl-sn-glycerol 3-phosphate + cis-octadec-11-enoyl-[acyl-carrier protein] (n-C18:1) => acyl carrier protein + 1,2-dioctadec-11-enoyl-sn-glycerol 3-phosphate in the cytosol. 1-octadec-7-enoyl-sn-glycerol 3-phosphate O-acyltransferase (n-C18:1) (EC 2.3.1.51), encoded by g.26459.CDS.331.
- CTP + H+ + 1,2-dioctadec-11-enoyl-sn-glycerol 3-phosphate => CDP-1,2-dioctadec-11-enoylglycerol + Diphosphate in the cytosol. CDP-diacylglycerol synthetase (n-C18:1) (EC 2.7.7.41), encoded by g.26459.CDS.379.
- CDP-1,2-dioctadec-11-enoylglycerol + Glycerol 3-phosphate => CMP + H+ + Phosphatidylglycerophosphate (dioctadec-11-enoyl, n-C18:1) in the cytosol. Phosphatidylglycerol synthase (n-C18:1) (EC 2.7.8.5), encoded by g.26459.CDS.114.
- fa4coa,Anteiso-C15:0 CoA Anteisopentadecanoyl-CoA + Glycerol 3-phosphate + H+ => 1-anteisopentadecanoyl-sn-glycerol 3-phosphate (12-methyl-tetradecanoyl, anteiso-C15) + CoA in the cytosol. anteisopentadecanoyl-glycerol-3-phosphate O-acyltransferase, encoded by g.26459.CDS.49 and g.26459.CDS.377.
- 1-anteisopentadecanoyl-sn-glycerol 3-phosphate (12-methyl-tetradecanoyl, anteiso-C15) + fa4coa,Anteiso-C15:0 CoA Anteisopentadecanoyl-CoA => CoA + H+ + 1,2-dianteisopentadecanoyl-sn-glycerol 3-phosphate (12-methyl-tetradecanoyl, anteiso-C15) in the cytosol. anteisopentadecanoyl-1-acylglycerol-3-phosphate O-acyltransferase, encoded by g.26459.CDS.331.
- CTP + H+ + 1,2-dianteisopentadecanoyl-sn-glycerol 3-phosphate (12-methyl-tetradecanoyl, anteiso-C15) => CDP-1,2-dianteisopentadecanoylglycerol (12-methyl-tetradecanoyl, anteiso-C15) + Diphosphate in the cytosol. anteisopentadecanoyl-phosphatidate cytidylyltransferase, encoded by g.26459.CDS.379.
- CDP-1,2-dianteisopentadecanoylglycerol (12-methyl-tetradecanoyl, anteiso-C15) + Glycerol 3-phosphate => CMP + H+ + Phosphatidylglycerophosphate (12-methyl-tetradecanoyl, anteiso-C15) in the cytosol. anteisopentadecanoyl-CDPdiacylglycerolsn-glycerol-3-phosphate 3-phosphatidyltransferase, encoded by g.26459.CDS.114.
- Glycerol 3-phosphate + H+ + fa1coa,Iso-C14:0 CoA Isotetradecanoyl-CoA => 1-isotetradecanoyl-sn-glycerol 3-phosphate (12-methyl-tridecanoyl, iso-C14) + CoA in the cytosol. isotetradecanoyl-glycerol-3-phosphate O-acyltransferase, encoded by g.26459.CDS.49 and g.26459.CDS.377.
- 1-isotetradecanoyl-sn-glycerol 3-phosphate (12-methyl-tridecanoyl, iso-C14) + fa1coa,Iso-C14:0 CoA Isotetradecanoyl-CoA => CoA + H+ + 1,2-diisotetradecanoyl-sn-glycerol 3-phosphate (12-methyl-tridecanoyl, iso-C14) in the cytosol. isotetradecanoyl-1-acylglycerol-3-phosphate O-acyltransferase, encoded by g.26459.CDS.331.
- CTP + H+ + 1,2-diisotetradecanoyl-sn-glycerol 3-phosphate (12-methyl-tridecanoyl, iso-C14) => CDP-1,2-diisotetradecanoylglycerol (12-methyl-tridecanoyl, iso-C14) + Diphosphate in the cytosol. isotetradecanoyl-phosphatidate cytidylyltransferase, encoded by g.26459.CDS.379.
- CDP-1,2-diisotetradecanoylglycerol (12-methyl-tridecanoyl, iso-C14) + Glycerol 3-phosphate => CMP + H+ + Phosphatidylglycerophosphate (12-methyltridecanoyl, iso-C14) in the cytosol. isotetradecanoyl-CDPdiacylglycerolsn-glycerol-3-phosphate 3-phosphatidyltransferase, encoded by g.26459.CDS.114.
- Glycerol 3-phosphate + H+ + fa3coa,Iso-C15:0 CoA Isopentadecanoyl-CoA => 1-isopentadecanoyl-sn-glycerol 3-phosphate (13-methyl-tetradecanoyl, iso-C15) + CoA in the cytosol. isopentadecanoyl-glycerol-3-phosphate O-acyltransferase, encoded by g.26459.CDS.49 and g.26459.CDS.377.
- 1-isopentadecanoyl-sn-glycerol 3-phosphate (13-methyl-tetradecanoyl, iso-C15) + fa3coa,Iso-C15:0 CoA Isopentadecanoyl-CoA => CoA + H+ + 1,2-diisopentadecanoyl-sn-glycerol 3-phosphate (13-methyl-tetradecanoyl, iso-C15) in the cytosol. isopentadecanoyl-1-acylglycerol-3-phosphate O-acyltransferase, encoded by g.26459.CDS.331.
- CTP + H+ + 1,2-diisopentadecanoyl-sn-glycerol 3-phosphate (13-methyl-tetradecanoyl, iso-C15) => CDP-1,2-diisopentadecanoylglycerol (13-methyl-tetradecanoyl, iso-C15) + Diphosphate in the cytosol. isopentadecanoyl-phosphatidate cytidylyltransferase, encoded by g.26459.CDS.379.
- CDP-1,2-diisopentadecanoylglycerol (13-methyl-tetradecanoyl, iso-C15) + Glycerol 3-phosphate => CMP + H+ + Phosphatidylglycerophosphate (13-methyltetradecanoyl, iso-C15) in the cytosol. isopentadecanoyl-CDPdiacylglycerolsn-glycerol-3-phosphate 3-phosphatidyltransferase, encoded by g.26459.CDS.114.
- Glycerol 3-phosphate + H+ + fa6coa,Iso-C16:0 CoA Isohexadecanoyl-CoA => 1-isohexadecanoyl-sn-glycerol 3-phosphate (14-methyl-pentadecanoyl, iso-C16) + CoA in the cytosol. isohexadecanoyl-glycerol-3-phosphate O-acyltransferase, encoded by g.26459.CDS.49 and g.26459.CDS.377.
- 1-isohexadecanoyl-sn-glycerol 3-phosphate (14-methyl-pentadecanoyl, iso-C16) + fa6coa,Iso-C16:0 CoA Isohexadecanoyl-CoA => CoA + H+ + 1,2-diisohexadecanoyl-sn-glycerol 3-phosphate (14-methyl-pentadecanoyl, iso-C16) in the cytosol. isohexadecanoyl-1-acylglycerol-3-phosphate O-acyltransferase, encoded by g.26459.CDS.331.
- CTP + H+ + 1,2-diisohexadecanoyl-sn-glycerol 3-phosphate (14-methyl-pentadecanoyl, iso-C16) => CDP-1,2-diisohexadecanoylglycerol (14-methyl-pentadecanoyl, iso-C16) + Diphosphate in the cytosol. isohexadecanoyl-phosphatidate cytidylyltransferase, encoded by g.26459.CDS.379.
- CDP-1,2-diisohexadecanoylglycerol (14-methyl-pentadecanoyl, iso-C16) + Glycerol 3-phosphate => CMP + H+ + Phosphatidylglycerophosphate (14-methylpentadecanoyl, iso-C16) in the cytosol. isohexadecanoyl-CDPdiacylglycerolsn-glycerol-3-phosphate 3-phosphatidyltransferase, encoded by g.26459.CDS.114.
- Glycerol 3-phosphate + NAD+ <=> Dihydroxyacetone phosphate + H+ + NADH in the cytosol. Glycerol-3-Phosphate Dehydrogenase (NAD) (EC 1.1.1.8, 1.1.1.94), encoded by g.26459.CDS.39.
- Glycerol 3-phosphate + NADP+ <=> Dihydroxyacetone phosphate + H+ + NADPH in the cytosol. glycerol-3-phosphate dehydrogenase (NADP) (EC 1.1.1.94), encoded by g.26459.CDS.39.
- Acetoacetyl-ACP + CO2 + CoA => Acetyl-CoA + H+ + Malonyl-[acyl-carrier protein] in the cytosol. Malonyl-ACP synthase, no gene assigned.

Genes: g.26459.CDS.331, g.26459.CDS.379, g.26459.CDS.49, g.26459.CDS.377, g.26459.CDS.39, g.26459.CDS.114

Subsystem: Glycerophospholipid metabolism